One subsystem of AGORA2 Staphylococcus epidermidis VCU127, a genome-scale metabolic model of Staphylococcus epidermidis VCU127, version 2.01: 4 reactions and 7 genes.

1. Adenine Phosphoribosyltransferase, EC 2.4.2.7, 2.4.2.8
   Adenine + 5-Phospho-alpha-D-ribose 1-diphosphate => AMP + Diphosphate  (cytosol)
   Genes: SEVCU127_RS10250 or EQW00_RS06090

2. Guanine Phosphoribosyltransferase, EC 2.4.2.22, 2.4.2.7, 2.4.2.8
   Guanine + 5-Phospho-alpha-D-ribose 1-diphosphate => GMP + Diphosphate  (cytosol)
   Genes: hpt or SEVCU127_RS09185

3. Hypoxanthine Phosphoribosyltransferase (Hypoxanthine), EC 2.4.2.8
   Hypoxanthine + 5-Phospho-alpha-D-ribose 1-diphosphate => IMP + Diphosphate  (cytosol)
   Genes: hpt or SEVCU127_RS09185

4. uracil phosphoribosyltransferase, EC 2.4.2.9
   5-Phospho-alpha-D-ribose 1-diphosphate + uracil => Diphosphate + UMP  (cytosol)
   Genes: SEVCU127_RS06565 and (SEVCU127_RS06565 or upp or SEVCU127_RS01915)

Subsystem: Nucleotide salvage pathway